A KEGG organism pathway
Organism: Acidovorax sp. KKS102 (Prokaryotes > Bacteria > Betaproteobacteria > Acidovorax)
Derived from the reference map by orthology, which does not show that the pathway is active here.

## Reactions
* 5-Oxopentanoate <=> Glutarate. 5-Oxopentanoate + NAD+ + H2O <=> Glutarate + NADH + H+ (R02401, EC 1.2.1.20). Catalysed by succinate-semialdehyde dehydrogenase / glutarate-semialdehyde dehydrogenase: C380_08110, C380_10975.
* Glutarate => Glutaryl-CoA. Glutarate + Succinyl-CoA <=> Glutaryl-CoA + Succinate (R13035, EC 2.8.3.-). Catalysed by glutaryl-CoA transferase: C380_18430.
* Glutaryl-CoA => Crotonoyl-CoA. Glutaryl-CoA + Electron-transferring flavoprotein <=> Crotonoyl-CoA + Reduced electron-transferring flavoprotein + CO2 (R02488, EC 1.3.8.6). Catalysed by glutaryl-CoA dehydrogenase: C380_18425.
* Crotonoyl-CoA => (S)-3-Hydroxybutanoyl-CoA. (S)-3-Hydroxybutanoyl-CoA <=> Crotonoyl-CoA + H2O (R03026, EC 4.2.1.17). Catalysed by enoyl-CoA hydratase: C380_19765; 3-hydroxyacyl-CoA dehydrogenase / enoyl-CoA hydratase / 3-hydroxybutyryl-CoA epimerase: C380_03360.
* (S)-3-Hydroxybutanoyl-CoA <=> Acetoacetyl-CoA. (S)-3-Hydroxybutanoyl-CoA + NAD+ <=> Acetoacetyl-CoA + NADH + H+ (R01975, EC 1.1.1.35). Catalysed by 3-hydroxyacyl-CoA dehydrogenase / enoyl-CoA hydratase / 3-hydroxybutyryl-CoA epimerase: C380_03360.
* Acetoacetyl-CoA => Acetyl-CoA. 2 Acetyl-CoA <=> CoA + Acetoacetyl-CoA (R00238, EC 2.3.1.9). Catalysed by acetyl-CoA C-acetyltransferase: C380_20660, C380_20075, C380_12285, C380_03365, C380_21420, C380_03940, C380_13370.
* Delta1-Piperideine-2-carboxylate => L-Pipecolate. L-Pipecolate + NADP+ <=> Delta1-Piperideine-2-carboxylate + NADPH + H+ (R02203, EC 1.5.1.1). Catalysed by 1-piperideine-2-carboxylate/1-pyrroline-2-carboxylate reductase [NAD(P)H]: C380_05510.
* L-2-Aminoadipate 6-semialdehyde <=> L-2-Aminoadipate (R13037). Catalysed by L-aminoadipate-semialdehyde dehydrogenase: C380_07075.
* [Dihydrolipoyllysine-residue succinyltransferase] S-glutaryldihydrolipoyllysine => Glutaryl-CoA. Glutaryl-CoA + Enzyme N6-(dihydrolipoyl)lysine <=> CoA + [Dihydrolipoyllysine-residue succinyltransferase] S-glutaryldihydrolipoyllysine (R02571, EC 2.3.1.61). Catalysed by 2-oxoglutarate dehydrogenase E2 component (dihydrolipoamide succinyltransferase): C380_10910.
* Enzyme N6-(dihydrolipoyl)lysine => Enzyme N6-(lipoyl)lysine. Enzyme N6-(dihydrolipoyl)lysine + NAD+ <=> Enzyme N6-(lipoyl)lysine + NADH + H+ (R07618, EC 1.8.1.4). Catalysed by dihydrolipoyl dehydrogenase: C380_11420, C380_10915, C380_11245.
* (S)-5-Amino-3-oxohexanoic acid => Acetoacetate + L-3-Aminobutyryl-CoA. (S)-5-Amino-3-oxohexanoic acid + Acetyl-CoA <=> L-3-Aminobutyryl-CoA + Acetoacetate (R10564, EC 2.3.1.247). Catalysed by 3-keto-5-aminohexanoate cleavage enzyme: C380_20510, C380_03345.
* Delta1-Piperideine-2-carboxylate => L-Pipecolate. L-Pipecolate + NAD+ <=> Delta1-Piperideine-2-carboxylate + NADH + H+ (R02201, EC 1.5.1.1). Catalysed by 1-piperideine-2-carboxylate/1-pyrroline-2-carboxylate reductase [NAD(P)H]: C380_05510.
* 4-Trimethylammoniobutanal => 4-Trimethylammoniobutanoate. 4-Trimethylammoniobutanal + NAD+ + H2O <=> 4-Trimethylammoniobutanoate + NADH + H+ (R03283, EC 1.2.1.3). Catalysed by aldehyde dehydrogenase (NAD+): C380_09465.

Name of this pathway: Lysine degradation - Acidovorax sp. KKS102
KEGG pathway ack00310
Class: Metabolism > Amino acid metabolism
